One subsystem of Stanieria-Cyanosphaera (paromita98/RECONSTRUCTION-OF-GENOME-SCALE-METABOLIC-MODEL), a genome-scale metabolic model of Stanieria cyanosphaera: 21 reactions and 3 genes.

1. D-Ribose 1,5-phosphomutase, EC 5.4.2.2, 2.7.5.1
   Ribose 1-phosphate <-> ribose-5-phosphate  (cytosol)

2. ATP:beta-D-glucose 6-phosphotransferase, EC 2.7.1.1, 2.7.1.2
   ATP + beta-D-Glucose -> H+ + ADP + beta-D-Glucose 6-phosphate  (cytosol)

3. alpha-D-glucose 1,6-phosphomutase, EC 5.4.2.2, 2.7.5.1
   Glucose-1-phosphate <-> beta-D-Glucose 6-phosphate  (cytosol)

4. alpha-D-Hexose 1-phosphate 1,6-phosphomutase, EC 5.4.2.2, 2.7.5.1
   alpha-D-Hexose 1-phosphate <-> alpha-D-Hexose 6-phosphate  (cytosol)

5. 1,4-alpha-D-Glucan:orthophosphate alpha-D-glucosyltransferase, EC 2.4.1.1
   Phosphate + Starch -> Glucose-1-phosphate + Amylose  (cytosol)
   Genes: NC_019748_1_3811975_3809552 or NC_019748_1_718473_720905

6. alpha-D-Glucose 1-phosphate 1,6-phosphomutase, EC 5.4.2.2, 2.7.5.1
   Glucose-1-phosphate <-> D-glucose-6-phosphate  (cytosol)

7. glycogen phosphorylase, EC 2.4.1.1
   Phosphate + branching glycogen <-> Glucose-1-phosphate + glycogen(n-1)branch  (cytosol)
   Genes: NC_019748_1_3811975_3809552 or NC_019748_1_718473_720905

8. Amylomaltase (maltotriose), EC 2.4.1.25, 2.4.1.3
   Maltose + Amylotriose <-> D-Glucose + Maltotetraose  (cytosol)
   Genes: NC_019748_1_2568300_2566885

9. ATP:D-glucose 6-phosphotransferase, EC 2.7.1.1, 2.7.1.2
   D-Glucose + ATP -> H+ + ADP + D-glucose-6-phosphate  (cytosol)

10. Amylomaltase (maltotetraose), EC 2.4.1.25, 2.4.1.3
   Maltose + Maltotetraose <-> D-Glucose + Maltopentaose  (cytosol)
   Genes: NC_019748_1_2568300_2566885

11. Amylomaltase (maltopentaose), EC 2.4.1.25, 2.4.1.3
   Maltose + Maltopentaose <-> D-Glucose + Maltohexaose  (cytosol)
   Genes: NC_019748_1_2568300_2566885

12. Amylomaltase (maltohexaose), EC 2.4.1.25, 2.4.1.3
   Maltose + Maltohexaose <-> D-Glucose + Maltoheptaose  (cytosol)
   Genes: NC_019748_1_2568300_2566885

13. D-Ribose 1,5-phosphomutase, EC 5.4.2.2, 2.7.5.1
   Ribose 1-phosphate <-> alpha-D-Ribose 5-phosphate  (cytosol)

14. ATP:alpha-D-glucose 6-phosphotransferase, EC 2.7.1.1, 2.7.1.2
   ATP + ALPHA-D-GLUCOSE -> H+ + ADP + 6-O-phosphonato-alpha-D-glucopyranose  (cytosol)

15. R06185, EC 2.4.1.1
   Phosphate + Dextrin -> Glucose-1-phosphate + Amylose  (cytosol)
   Genes: NC_019748_1_3811975_3809552 or NC_019748_1_718473_720905

16. gamma-amylase (exo, acting on n=27 starch), EC 3.2.1.3
   26 H2O + starch (n=27, 3xalpha1-6, 23xalpha1-4)-e0 -> 27 D-Glucose  (extracellular space)

17. gamma-amylase (exo, acting on maltotridecaose), EC 3.2.1.3
   Maltotridecaose-e0 + 12 H2O -> 13 D-Glucose  (extracellular space)

18. gamma-amylase (exo, acting on Maltoundecaose), EC 3.2.1.3
   10 H2O + Maltoundecaose-e0 -> 11 D-Glucose  (extracellular space)

19. gamma-amylase (exo, acting on Maltooctaose), EC 3.2.1.3
   7 H2O + Maltooctaose-e0 -> 8 D-Glucose  (extracellular space)

20. gamma-amylase (exo, acting on Maltohexaose), EC 3.2.1.3
   5 H2O + Maltohexaose-e0 -> 6 D-Glucose  (extracellular space)

21. gamma-amylase (exo, acting on n=19 starch), EC 3.2.1.3
   18 H2O + starch (n=19, 3xalpha1-6, 15xalpha1-4)-e0 -> 19 D-Glucose  (extracellular space)

Genes: NC_019748_1_3811975_3809552, NC_019748_1_718473_720905, NC_019748_1_2568300_2566885

Subsystem: glycogen degradation II